# De Novo Triacylglycerol Biosynthesis TG(21:0/a-17:0/i-15:0) (SMP0102334, PW103374)

Organism: Mus musculus
Category: Metabolic

## Description
A triglyceride (TG, triacylglycerol, TAG, or triacylglyceride) is an ester derived from glycerol and three fatty acids. Triglycerides are the main constituents of body fat in humans and other animals, as well as vegetable fat. They are also present in the blood to enable the bidirectional transference of adipose fat and blood glucose from the liver, and are a major component of human skin oils (Wikipedia). De novo biosynthesis of triglycerides is also known as the phosphatidic acid pathway, and it is mainly associated with the liver and adipose tissue. All membrane-localized enzymes are coloured dark green in the image. First, dihydroxyacetone phosphate (or glycerone phosphate) from glycolysis is used by the cytosolic enzyme glycerol-3-phosphate dehydrogenase [NAD(+)] to synthesize sn-glycerol 3-phosphate. Second, the mitochondrial outer membrane enzyme glycerol-3-phosphate acyltransferase esterifies an acyl-group to the sn-1 position of sn-glycerol 3-phosphate to form 1-acyl-sn-glycerol 3-phosphate (lysophosphatidic acid or LPA). The next three steps are localized to the endoplasmic reticulum membrane. The enzyme 1-acyl-sn-glycerol-3-phosphate acyltransferase converts LPA into phosphatidic acid (1,2-diacyl-sn-glycerol 3-phosphate) by esterifying an acyl-group to the sn-2 position of the glycerol backbone. Next, magnesium-dependent phosphatidate phosphatase catalyzes the conversion of phosphatidic acid into diacylglycerol. Last, the enzyme diacylglycerol O-acyltransferase synthesizes triacylglycerol from diacylglycerol and a fatty acyl-CoA.

## Proteins
Diacylglycerol O-acyltransferase 1 (Dgat1, Q9Z2A7); Glycerol-3-phosphate acyltransferase 1, mitochondrial (Gpam, Q61586); Phosphatidate phosphatase LPIN1 (Lpin1, Q91ZP3); 1-acyl-sn-glycerol-3-phosphate acyltransferase beta (Agpat2, Q8K3K7); Glycerol-3-phosphate dehydrogenase [NAD(+)], cytoplasmic (Gpd1, P13707)

## Metabolites
Anteisoheptadecanoyl-CoA; Coenzyme A; DG(21:0/a-17:0/0:0); Dihydroxyacetone phosphate; Glycerol 3-phosphate; Heneicosanoyl-CoA; Hydrogen Ion; Isopentadecanoyl-CoA; LPA(21:0/0:0); NAD; NADH; PA(21:0/a-17:0); Phosphate; TG(21:0/a-17:0/i-15:0); Water

## Reactions
1. NADH + Dihydroxyacetone phosphate + Hydrogen Ion => NAD + Glycerol 3-phosphate; catalyst: Glycerol-3-phosphate dehydrogenase [NAD(+)], cytoplasmic (Gpd1)
2. Heneicosanoyl-CoA + Glycerol 3-phosphate => Coenzyme A + LPA(21:0/0:0); catalyst: Glycerol-3-phosphate acyltransferase 1, mitochondrial (Gpam)
3. Transport: LPA(21:0/0:0) [Mitochondrial Outer Membrane] => LPA(21:0/0:0) [Endoplasmic Reticulum Membrane]
4. Anteisoheptadecanoyl-CoA + LPA(21:0/0:0) => Coenzyme A + PA(21:0/a-17:0); catalyst: 1-acyl-sn-glycerol-3-phosphate acyltransferase beta (Agpat2)
5. Water + PA(21:0/a-17:0) => DG(21:0/a-17:0/0:0) + Phosphate; catalyst: Phosphatidate phosphatase LPIN1 (Lpin1)
6. Isopentadecanoyl-CoA + DG(21:0/a-17:0/0:0) => Coenzyme A + TG(21:0/a-17:0/i-15:0); catalyst: Diacylglycerol O-acyltransferase 1 (Dgat1)

## Linked pathways
Glycolysis via Dihydroxyacetone phosphate